Reactions with no subsystem in Lacticaseibacillus paracasei subsp. paracasei Lpp37 (part 2 of 2)
Subsystem of Lactobacillus paracasei subsp. paracasei Lpp37 (Tjmoutinho/Lactobacillus), a genome-scale metabolic model of Lacticaseibacillus paracasei subsp. paracasei Lpp37. It holds 294 reactions and 219 genes.

149. rxn06760, EC 3.2.1.18
   Neu5Ac + GM1 ⇌ H2O + GD1a  (cytosol)
   Genes: 1256210_._3_._peg_._199 or 1256210_._3_._peg_._2631

150. rxn03185, EC 2.4.99.8
   CMP-N-acetylneuraminate + GD1a ⇌ CMP + H+ + GT1b  (cytosol)
   Genes: 1256210_._3_._peg_._128

151. rxn06759, EC 2.4.99.8
   CMP-N-acetylneuraminate + GM1 ⇌ CMP + H+ + GD1b  (cytosol)
   Genes: 1256210_._3_._peg_._128

152. ATP:nucleoside-phosphate phosphotransferase, EC 2.7.4.4
   ATP + Nucleoside phosphate ⇌ ADP + NDP  (cytosol)
   Genes: 1256210_._3_._peg_._120

153. myristoyl-lipoteichoic acid synthesis (n=24), unlinked, D-alanine substituted
   24 ATP + 24 D-Alanine + Myristoyllipoteichoic acid (n=24), linked, unsubstituted → 24 PPi + 24 AMP + 50 H+ + Myristoyllipoteichoic acid (n=24), linked, D-alanine substituted  (cytosol)
   Genes: 1256210_._3_._peg_._778

154. diacylglycerol kinase (n-C14:1), EC 2.7.1.107
   ATP + 1,2-Diacyl-sn-glycerol ditetradec-7-enoyl ⇌ ADP + 1,2-ditetradec-7-enoyl-sn-glycerol 3-phosphate  (cytosol)
   Genes: 1256210_._3_._peg_._2869

155. CDP-diacylglycerol synthetase (n-C14:1), EC 2.7.7.41
   CTP + 1,2-ditetradec-7-enoyl-sn-glycerol 3-phosphate ⇌ PPi + H+ + CDP-1,2-ditetradec-7-enoylglycerol  (cytosol)
   Genes: 1256210_._3_._peg_._1050

156. O3-acetyl-L-serine:thiosulfate 2-amino-2-carboxyethyltransferase (reducing, L-cysteine-forming), EC 2.5.1.47, 2.5.1.49
   H2S2O3 + O-Acetyl-L-serine + trdrd → Acetate + H+ + Sulfite + L-Cysteine + trdox  (cytosol)
   Genes: 1256210_._3_._peg_._499

157. citrate oxaloacetate-lyase (forming acetate from the pro-S carboxymethyl group of citrate), EC 4.1.3.6
   Citrate ⇌ Acetate + Oxaloacetate  (cytosol)
   Genes: 1256210_._3_._peg_._2179 or 1256210_._3_._peg_._2178 or 1256210_._3_._peg_._2180

158. rxn02687, EC 1.1.1.379, 1.2.1.-
   NAD + (R)-Mandelate ⇌ NADH + H+ + Benzoylformate  (cytosol)
   Genes: 1256210_._3_._peg_._1760

159. 4-methyl-pentanoyl-ACP:malonyl-[acyl-carrier-protein] C-acyltransferase (decarboxylating), EC 2.3.1.0
   Malonyl-acyl-carrierprotein- + 4-methyl-pentanoyl-ACP → CO2 + ACP + 6-methyl-3-oxo-heptanoyl-ACP  (cytosol)
   Genes: 1256210_._3_._peg_._748 and 1256210_._3_._peg_._753

160. ATP:sedoheptulose 1-phosphotransferase, EC 2.7.1.3
   ATP + Volemulose ⇌ ADP + Sedoheptulose 1-phosphate  (cytosol)
   Genes: 1256210_._3_._peg_._2678

161. reduced-riboflavin:NAD+ oxidoreductase, EC 1.5.1.30, 1.5.1.41
   NADH + 2 H+ + Riboflavin ⇌ NAD + Reduced riboflavin  (cytosol)
   Genes: 1256210_._3_._peg_._131

162. 2-Acetolactate carboxy-lyase, EC 4.1.1.5
   H+ + ALCTT → CO2 + ACTN  (cytosol)
   Genes: 1256210_._3_._peg_._2746

163. NAD kinase (dTTP), EC 2.7.1.23
   NAD + TTP ⇌ NADP + H+ + dTDP  (cytosol)
   Genes: 1256210_._3_._peg_._2796

164. methionyl aminopeptidase
   H2O + gly-pro-L → Glycine + L-Proline  (cytosol)
   Genes: 1256210_._3_._peg_._2220 or (1256210_._3_._peg_._136 or 1256210_._3_._peg_._1635)

165. FACOAL150(anteiso), EC 6.2.1.3
   ATP + CoA + fa4 → PPi + AMP + fa4coa  (cytosol)
   Genes: 1256210_._3_._peg_._2513

166. lactate oxidation, EC 1.1.2.3
   L-Lactate + Ubiquinone-8 → Pyruvate + Ubiquinol-8  (cytosol)
   Genes: 1256210_._3_._peg_._1567 or 1256210_._3_._peg_._1662 or 1256210_._3_._peg_._1801 or 1256210_._3_._peg_._19

167. 2-Acetolactate pyruvate-lyase (carboxylating), EC 2.2.1.6
   TPP + ALCTT ⇌ Pyruvate + 2-Hydroxyethyl-ThPP  (cytosol)
   Genes: 1256210_._3_._peg_._2667

168. 6-methyl-heptanoyl-ACP:malonyl-[acyl-carrier-protein] C-acyltransferase (decarboxylating), EC 2.3.1.0
   Malonyl-acyl-carrierprotein- + 6-methyl-heptanoyl-ACP → CO2 + ACP + 8-methyl-3-oxo-nonanoyl-ACP  (cytosol)
   Genes: 1256210_._3_._peg_._748 and 1256210_._3_._peg_._753

169. isopentadecanoyl-Diacylglycerol kinase, EC 2.7.1.107
   ATP + 1,2-Diisopentadecanoyl-sn-glycerol ⇌ ADP + 1,2-diisopentadecanoyl-sn-glycerol 3-phosphate  (cytosol)
   Genes: 1256210_._3_._peg_._2869

170. isopentadecanoyl-phosphatidate cytidylyltransferase, EC 2.7.7.41
   CTP + 1,2-diisopentadecanoyl-sn-glycerol 3-phosphate ⇌ PPi + H+ + CDP-1,2-diisopentadecanoylglycerol  (cytosol)
   Genes: 1256210_._3_._peg_._1050

171. D-ribose aldose-ketose-isomerase, EC 5.3.1.20
   D-Ribose ⇌ D-Ribulose  (cytosol)
   Genes: 1256210_._3_._peg_._1785

172. diacylglycerol kinase (n-C18:1), EC 2.7.1.107
   ATP + 1,2-Diacyl-sn-glycerol dioctadec-11-enoyl ⇌ ADP + 1,2-dioctadec-11-enoyl-sn-glycerol 3-phosphate  (cytosol)
   Genes: 1256210_._3_._peg_._2869

173. CDP-diacylglycerol synthetase (n-C18:1), EC 2.7.7.41
   CTP + 1,2-dioctadec-11-enoyl-sn-glycerol 3-phosphate ⇌ PPi + H+ + CDP-1,2-dioctadec-11-enoylglycerol  (cytosol)
   Genes: 1256210_._3_._peg_._1050

174. diacylglycerol kinase (n-C16:0), EC 2.7.1.107
   ATP + 1,2-Diacyl-sn-glycerol dihexadecanoyl ⇌ ADP + 1,2-dihexadecanoyl-sn-glycerol 3-phosphate  (cytosol)
   Genes: 1256210_._3_._peg_._2869

175. CDP-diacylglycerol synthetase (n-C16:0), EC 2.7.7.41
   CTP + 1,2-dihexadecanoyl-sn-glycerol 3-phosphate ⇌ PPi + H+ + CDP-1,2-dihexadecanoylglycerol  (cytosol)
   Genes: 1256210_._3_._peg_._1050

176. isopentadecanoyl-lipoteichoic acid synthesis (n=24), unlinked, D-alanine substituted
   24 ATP + 24 D-Alanine + Isopentadecanoyllipoteichoic acid (n=24), linked, unsubstituted → 24 PPi + 24 AMP + 48 H+ + Isopentadecanoyllipoteichoic acid (n=24), linked, D-alanine substituted  (cytosol)
   Genes: 1256210_._3_._peg_._778

177. Undecaprenyl-diphospho-N-acetylmuramoyl-(N-acetylglucosamine)-, EC 6.3.1.2
   ATP + NH3 + Undecaprenyl-diphospho-N-acetylmuramoyl-(N-acetylglucosamine)-L-alanyl-D-glutamyl-L-lysyl-D-alanyl-D-alanine → ADP + Phosphate + H+ + Undecaprenyl-diphospho-N-acetylmuramoyl-(N-acetylglucosamine)-L-alanyl-D-glutaminyl-L-lysyl-D-alanyl-D-alanine  (cytosol)
   Genes: 1256210_._3_._peg_._2736

178. guanylate kinase (GMP:dATP)
   H+ + dATP + GMP ⇌ GDP + dADP  (cytosol)
   Genes: 1256210_._3_._peg_._120

179. rxn03282, EC 1.1.1.1
   NAD + 5beta-Cholestane-3alpha,7alpha,26-triol ⇌ NADH + H+ + 3alpha,7alpha-Dihydroxy-5beta-cholestan-26-al  (cytosol)
   Genes: 1256210_._3_._peg_._2984 or 1256210_._3_._peg_._987

180. Isomaltose 6-alpha-D-glucanohydrolase, EC 3.2.1.10
   H2O + Brachiose → 2 D-Glucose  (cytosol)
   Genes: 1256210_._3_._peg_._1079 or 1256210_._3_._peg_._1771

181. RNA transcription
   → RNA transcription  (cytosol)
   Genes: 1256210_._3_._peg_._1055 and 1256210_._3_._peg_._1158 and 1256210_._3_._peg_._1159 and 1256210_._3_._peg_._1276 and 1256210_._3_._peg_._1277 and 1256210_._3_._peg_._2106 and 1256210_._3_._peg_._2656 and 1256210_._3_._peg_._864 and 1256210_._3_._peg_._96

182. N-Methylhexanamide amidohydrolase, EC 3.5.1.39
   H2O + N-Methylhexanamide ⇌ Methanamine + Hexanoate  (cytosol)
   Genes: 1256210_._3_._peg_._1210

183. ATP:[protein]-L-tyrosine O-phosphotransferase (receptor-type), EC 2.7.10.1, 2.7.10.2, 2.7.12.1
   ATP + Protein tyrosine ⇌ ADP + Protein tyrosine phosphate  (cytosol)
   Genes: 1256210_._3_._peg_._1495

184. alpha-D-Hexose 1-phosphate 1,6-phosphomutase, EC 5.4.2.2
   alpha-D-Hexose 1-phosphate ⇌ alpha-D-Hexose 6-phosphate  (cytosol)
   Genes: 1256210_._3_._peg_._1082

185. Acetyl-CoA:maltose O-acetyltransferase, EC 2.3.1.79
   Acetyl-CoA + Maltose → CoA + Acetyl-maltose  (cytosol)
   Genes: 1256210_._3_._peg_._552

186. isotetradecanoyl-lipoteichoic acid synthesis (n=24), unlinked, D-alanine substituted
   24 ATP + 24 D-Alanine + Isotetradecanoyllipoteichoic acid (n=24), linked, unsubstituted → 24 PPi + 24 AMP + 48 H+ + Isotetradecanoyllipoteichoic acid (n=24), linked, D-alanine substituted  (cytosol)
   Genes: 1256210_._3_._peg_._778

187. aminopeptidase, EC 3.4.13.18
   H2O + Ala-Leu → L-Alanine + L-Leucine  (cytosol)
   Genes: 1256210_._3_._peg_._2220 or (1256210_._3_._peg_._136 or 1256210_._3_._peg_._1635)

188. Secondary_alcohol:NAD+ oxidoreductase, EC 1.1.1.1
   NAD + Secondary alcohol ⇌ NADH + H+ + Ketone  (cytosol)
   Genes: 1256210_._3_._peg_._2984 or 1256210_._3_._peg_._987

189. myristoyl-lipoteichoic acid synthesis (n=24), linked, glucose substituted, EC 2.4.1.52
   24 UDP-glucose + Myristoyllipoteichoic acid (n=24), linked, unsubstituted ⇌ 24 UDP + Myristoyllipoteichoic acid (n=24), linked, glucose substituted  (cytosol)
   Genes: 1256210_._3_._peg_._2580 or 1256210_._3_._peg_._2581

190. FACOAL170(anteiso), EC 6.2.1.3
   ATP + CoA + fa12 → PPi + AMP + fa12coa  (cytosol)
   Genes: 1256210_._3_._peg_._2513

191. Protein biosynthesis
   → Protein biosynthesis  (cytosol)
   Genes: (1256210_._3_._peg_._1198 or 1256210_._3_._peg_._2811) and 1256210_._3_._peg_._108 and 1256210_._3_._peg_._1139 and 1256210_._3_._peg_._116 and 1256210_._3_._peg_._1241 and 1256210_._3_._peg_._1270 and 1256210_._3_._peg_._1272 and 1256210_._3_._peg_._1273 and 1256210_._3_._peg_._137 and 1256210_._3_._peg_._139 and 1256210_._3_._peg_._1571 and 1256210_._3_._peg_._1752 and 1256210_._3_._peg_._1922 and 1256210_._3_._peg_._1932 and 1256210_._3_._peg_._1995 and 1256210_._3_._peg_._2029 and 1256210_._3_._peg_._2105 and 1256210_._3_._peg_._2151 and 1256210_._3_._peg_._2158 and 1256210_._3_._peg_._2208 and 1256210_._3_._peg_._2361 and 1256210_._3_._peg_._2446 and 1256210_._3_._peg_._2448 and 1256210_._3_._peg_._2570 and 1256210_._3_._peg_._2571 and 1256210_._3_._peg_._2615 and 1256210_._3_._peg_._2616 and 1256210_._3_._peg_._2660 and 1256210_._3_._peg_._2673 and 1256210_._3_._peg_._2693 and 1256210_._3_._peg_._2703 and 1256210_._3_._peg_._2719 and 1256210_._3_._peg_._2720 and 1256210_._3_._peg_._2818 and 1256210_._3_._peg_._2849 and 1256210_._3_._peg_._2874 and 1256210_._3_._peg_._2895 and 1256210_._3_._peg_._3013 and 1256210_._3_._peg_._506 and 1256210_._3_._peg_._531 and 1256210_._3_._peg_._532 and 1256210_._3_._peg_._626 and 1256210_._3_._peg_._632 and 1256210_._3_._peg_._659 and 1256210_._3_._peg_._665 and 1256210_._3_._peg_._74 and 1256210_._3_._peg_._764 and 1256210_._3_._peg_._849 and 1256210_._3_._peg_._850 and 1256210_._3_._peg_._86 and 1256210_._3_._peg_._863 and 1256210_._3_._peg_._865 and 1256210_._3_._peg_._866 and 1256210_._3_._peg_._870 and 1256210_._3_._peg_._871 and 1256210_._3_._peg_._872 and 1256210_._3_._peg_._873 and 1256210_._3_._peg_._874 and 1256210_._3_._peg_._875 and 1256210_._3_._peg_._876 and 1256210_._3_._peg_._877 and 1256210_._3_._peg_._878 and 1256210_._3_._peg_._879 and 1256210_._3_._peg_._880 and 1256210_._3_._peg_._881 and 1256210_._3_._peg_._882 and 1256210_._3_._peg_._883 and 1256210_._3_._peg_._884 and 1256210_._3_._peg_._885 and 1256210_._3_._peg_._886 and 1256210_._3_._peg_._887 and 1256210_._3_._peg_._888 and 1256210_._3_._peg_._889 and 1256210_._3_._peg_._90

192. D-Mannitol-1-phosphate:NAD+ 5-oxidoreductase, EC 1.1.1.17
   NAD + D-mannitol-1-phosphate ⇌ NADH + H+ + D-fructose-6-phosphate  (cytosol)
   Genes: (1256210_._3_._peg_._304 or 1256210_._3_._peg_._608) or (1256210_._3_._peg_._304 or 1256210_._3_._peg_._608)

193. ITP:D-fructose-6-phosphate 1-phosphotransferase, EC 2.7.1.11
   ITP + D-fructose-6-phosphate ⇌ H+ + IDP + D-fructose-1,6-bisphosphate  (cytosol)
   Genes: 1256210_._3_._peg_._1349

194. UTP:D-fructose-6-phosphate 1-phosphotransferase, EC 2.7.1.11
   UTP + D-fructose-6-phosphate ⇌ UDP + H+ + D-fructose-1,6-bisphosphate  (cytosol)
   Genes: 1256210_._3_._peg_._1349

195. ADP:D-fructose-6-phosphate 1-phosphotransferase, EC 2.7.1.146
   ADP + D-fructose-6-phosphate ⇌ AMP + 2 H+ + D-fructose-1,6-bisphosphate  (cytosol)
   Genes: 1256210_._3_._peg_._2977

196. CTP:D-fructose-6-phosphate 1-phosphotransferase, EC 2.7.1.11
   CTP + D-fructose-6-phosphate ⇌ H+ + CDP + D-fructose-1,6-bisphosphate  (cytosol)
   Genes: 1256210_._3_._peg_._1349

197. D-mannose-6-phosphate aldose-ketose-isomerase, EC 5.3.1.8
   D-mannose-6-phosphate ⇌ D-fructose-6-phosphate  (cytosol)
   Genes: 1256210_._3_._peg_._2131 or 1256210_._3_._peg_._2966

198. D-glucose-6-phosphate aldose-ketose-isomerase, EC 5.3.1.9
   D-glucose-6-phosphate ⇌ D-fructose-6-phosphate  (cytosol)
   Genes: 1256210_._3_._peg_._1685 or 1256210_._3_._peg_._930

199. 12-methyl-tridecanoyl-ACP:malonyl-[acyl-carrier-protein] C-acyltransferase (decarboxylating), EC 2.3.1.0
   Malonyl-acyl-carrierprotein- + 12-methyl-tridecanoyl-ACP → CO2 + ACP + 14-methyl-3-oxo-pentadecanoyl-ACP  (cytosol)
   Genes: 1256210_._3_._peg_._748 and 1256210_._3_._peg_._753

200. isohexadecanoyl-Diacylglycerol kinase, EC 2.7.1.107
   ATP + 1,2-Diisohexadecanoyl-sn-glycerol ⇌ ADP + 1,2-diisohexadecanoyl-sn-glycerol 3-phosphate  (cytosol)
   Genes: 1256210_._3_._peg_._2869

201. isohexadecanoyl-phosphatidate cytidylyltransferase, EC 2.7.7.41
   CTP + 1,2-diisohexadecanoyl-sn-glycerol 3-phosphate ⇌ PPi + H+ + CDP-1,2-diisohexadecanoylglycerol  (cytosol)
   Genes: 1256210_._3_._peg_._1050

202. palmitoyl-lipoteichoic acid synthesis (n=24), unlinked, D-alanine substituted
   24 ATP + 24 D-Alanine + Palmitoyllipoteichoic acid (n=24), linked, unsubstituted → 24 PPi + 24 AMP + 48 H+ + Palmitoyllipoteichoic acid (n=24), linked, D-alanine substituted  (cytosol)
   Genes: 1256210_._3_._peg_._778

203. isohexadecanoyl-lipoteichoic acid synthesis (n=24), unlinked, D-alanine substituted
   24 ATP + 24 D-Alanine + Isohexadecanoyllipoteichoic acid (n=24), linked, unsubstituted → 24 PPi + 24 AMP + 48 H+ + Isohexadecanoyllipoteichoic acid (n=24), linked, D-alanine substituted  (cytosol)
   Genes: 1256210_._3_._peg_._778

204. fatty-acid--CoA ligase (hexadecenoate), peroxisomal
   ATP + CoA + hexadecenoate → PPi + AMP + Hexadecenoyl-CoA  (cytosol)
   Genes: 1256210_._3_._peg_._2513

205. Maltodextrin glucosidase (dextrin)
   5 H2O + Dextrin → 6 D-Glucose  (cytosol)
   Genes: 1256210_._3_._peg_._1079 or 1256210_._3_._peg_._1771

206. anteisopentadecanoyl-lipoteichoic acid synthesis (n=24), linked, glucose substituted, EC 2.4.1.52
   24 UDP-glucose + Anteisopentadecanoyllipoteichoic acid (n=24), linked, unsubstituted ⇌ 24 UDP + Anteisopentadecanoyllipoteichoic acid (n=24), linked, glucose substituted  (cytosol)
   Genes: 1256210_._3_._peg_._2580 or 1256210_._3_._peg_._2581

207. UDPglucosamine 4-epimerase, EC 5.1.3.16
   UDP-glucosamine ⇌ UDP-galactosamine  (cytosol)
   Genes: 1256210_._3_._peg_._2545 or 1256210_._3_._peg_._58

208. Arbutin 6-phosphate glucohydrolase, EC 3.2.1.86
   H2O + Arbutin-6P ⇌ D-glucose-6-phosphate + Quinol  (cytosol)
   Genes: 1256210_._3_._peg_._2015 or 1256210_._3_._peg_._2062 or 1256210_._3_._peg_._2377 or 1256210_._3_._peg_._2386 or 1256210_._3_._peg_._2631

209. 6-phospho-beta-glucosidase
   H2O + Salicin-6P → D-glucose-6-phosphate + Saligenin  (cytosol)
   Genes: 1256210_._3_._peg_._2015 or 1256210_._3_._peg_._2062 or 1256210_._3_._peg_._2377 or 1256210_._3_._peg_._2386 or 1256210_._3_._peg_._2631

210. teichuronic acid (n=45), unlinked, GalNAc-GlcA repeated
   45 UDPglucuronate + 45 UDP-N-acetyl-D-galactosamine ⇌ 45 UDP + 45 UMP + teichuronic acid (GlcA + GalNac, 45 repeating unit)  (cytosol)
   Genes: 1256210_._3_._peg_._823

211. ATP:erythritol 4-phosphotransferase, EC 2.7.1.27
   ATP + Phycite ⇌ ADP + D-Erythritol 4-phosphate  (cytosol)
   Genes: 1256210_._3_._peg_._2136 or 1256210_._3_._peg_._51

212. 3-Oxooctodecanoyl-ACP:malonyl-[acyl-carrier-protein] C-acyltransferase (decarboxylating), EC 2.3.1.0
   hexadecanoyl-acp + Malonyl-acyl-carrierprotein- → CO2 + ACP + 3-Oxooctodecanoyl-ACP  (cytosol)
   Genes: 1256210_._3_._peg_._748 and 1256210_._3_._peg_._753

213. rxn04132
   H2O + 5-Hydroxyisourate → CO2 + H+ + (R)-Allantoin  (cytosol)

214. L-Lactate dehydrogenase (menaquinone), EC 1.1.2.3
   L-Lactate + Menaquinone 8 → Pyruvate + Menaquinol 8  (cytosol)
   Genes: 1256210_._3_._peg_._1567 or 1256210_._3_._peg_._1662 or 1256210_._3_._peg_._1801 or 1256210_._3_._peg_._19

215. ATP:viomycin O-phosphotransferase, EC 2.7.1.103
   ATP + Viomycin ⇌ ADP + H+ + O-Phosphoviomycin  (cytosol)
   Genes: 1256210_._3_._peg_._2869

216. anteisopentadecanoyl-Diacylglycerol kinase, EC 2.7.1.107
   ATP + 1,2-Dianteisopentadecanoyl-sn-glycerol ⇌ ADP + 1,2-dianteisopentadecanoyl-sn-glycerol 3-phosphate  (cytosol)
   Genes: 1256210_._3_._peg_._2869

217. anteisopentadecanoyl-phosphatidate cytidylyltransferase, EC 2.7.7.41
   CTP + 1,2-dianteisopentadecanoyl-sn-glycerol 3-phosphate ⇌ PPi + H+ + CDP-1,2-dianteisopentadecanoylglycerol  (cytosol)
   Genes: 1256210_._3_._peg_._1050

218. anteisopentadecanoyl-lipoteichoic acid synthesis (n=24), unlinked, D-alanine substituted
   24 ATP + 24 D-Alanine + Anteisopentadecanoyllipoteichoic acid (n=24), linked, unsubstituted → 24 PPi + 24 AMP + 47 H+ + Anteisopentadecanoyllipoteichoic acid (n=24), linked, D-alanine substituted  (cytosol)
   Genes: 1256210_._3_._peg_._778

219. Se-Adenosylselenohomocysteine hydrolase, EC 3.3.1.1
   H2O + Se-Adenosylselenohomocysteine ⇌ Adenosine + Selenohomocysteine  (cytosol)
   Genes: 1256210_._3_._peg_._1401

220. ATP:protein-L-histidine N(pi)-phosphotransferase, EC 2.7.13.1
   ATP + Protein histidine ⇌ ADP + H+ + Protein N-pros-phosphohistidine  (cytosol)
   Genes: 1256210_._3_._peg_._1633 or 1256210_._3_._peg_._2462

221. FACOAL140(ISO), EC 6.2.1.3
   ATP + CoA + fa1 → PPi + AMP + fa1coa  (cytosol)
   Genes: 1256210_._3_._peg_._2513

222. isotetradecanoyl-lipoteichoic acid synthesis (n=24), linked, glucose substituted, EC 2.4.1.52
   24 UDP-glucose + Isotetradecanoyllipoteichoic acid (n=24), linked, unsubstituted ⇌ 24 UDP + Isotetradecanoyllipoteichoic acid (n=24), linked, glucose substituted  (cytosol)
   Genes: 1256210_._3_._peg_._2580 or 1256210_._3_._peg_._2581

223. rxn06750, EC 2.4.99.8
   CMP-N-acetylneuraminate + GM2 ⇌ CMP + H+ + GD2  (cytosol)
   Genes: 1256210_._3_._peg_._128

224. PPTT, EC 2.5.1.-, 2.5.1.33
   Isopentenyldiphosphate + pendp → PPi + H+ + all-trans-Hexaprenyl diphosphate  (cytosol)
   Genes: (1256210_._3_._peg_._2461 or 1256210_._3_._peg_._652) or 1256210_._3_._peg_._651

225. trans-hexaprenyltranstransferase, EC 2.5.1.-, 2.5.1.30
   Isopentenyldiphosphate + all-trans-Hexaprenyl diphosphate → PPi + H+ + all-trans-Heptaprenyl diphosphate  (cytosol)
   Genes: (1256210_._3_._peg_._2461 or 1256210_._3_._peg_._652) and 1256210_._3_._peg_._651

226. rxn12008, EC 2.5.1.-
   Isopentenyldiphosphate + all-trans-Heptaprenyl diphosphate → PPi + H+ + Farnesylfarnesylgeraniol  (cytosol)

227. [Protein]-L-serine epimerase, EC 5.1.1.16
   Protein serine ⇌ [Protein]-D-serine  (cytosol)
   Genes: 1256210_._3_._peg_._781

228. FACOAL170(ISO), EC 6.2.1.3
   ATP + CoA + fa11 → PPi + AMP + fa11coa  (cytosol)
   Genes: 1256210_._3_._peg_._2513

229. CMP-N-acetylneuraminate:alpha-N-acetylneuraminyl-2,3-beta-D-galactoside alpha-2,8-N-acetylneuraminyltransferase, EC 2.4.99.8
   CMP-N-acetylneuraminate + alpha-N-Acetylneuraminyl-2,3-beta-D-galactosyl-R ⇌ CMP + H+ + alpha-N-Acetylneuraminyl-2,8-alpha-N-acetylneuraminyl-2,3-beta-D- galactosyl-R  (cytosol)
   Genes: 1256210_._3_._peg_._128

230. S-Methyl-3-phospho-1-thio-D-glycerate phosphohydrolase, EC 3.1.3.14
   H2O + S-Methyl-3-phospho-1-thio-D-glycerate ⇌ Phosphate + H+ + S-Methyl-1-thio-D-glycerate  (cytosol)
   Genes: 1256210_._3_._peg_._1872

231. isohexadecanoyl-lipoteichoic acid synthesis (n=24), linked, glucose substituted, EC 2.4.1.52
   24 UDP-glucose + Isohexadecanoyllipoteichoic acid (n=24), linked, unsubstituted ⇌ 24 UDP + Isohexadecanoyllipoteichoic acid (n=24), linked, glucose substituted  (cytosol)
   Genes: 1256210_._3_._peg_._2580 or 1256210_._3_._peg_._2581

232. Lysolecithin 2,3-acylmutase, EC 5.4.1.1
   3-Lysolecithin ⇌ 2-Lysolecithin  (cytosol)
   Genes: 1256210_._3_._peg_._227 or 1256210_._3_._peg_._2334

233. FACOAL150(ISO), EC 6.2.1.3
   ATP + CoA + fa3 → PPi + AMP + fa3coa  (cytosol)
   Genes: 1256210_._3_._peg_._2513

234. Dihydrolipoamide:NAD+ oxidoreductase, EC 1.8.1.4
   NAD + Dihydrolipoamide ⇌ NADH + H+ + Lipoamide  (cytosol)
   Genes: 1256210_._3_._peg_._1892 or 1256210_._3_._peg_._1802

235. 2-oxoglutarate:[dihydrolipoyllysine-residue succinyltransferase]-lipoyllysine 2-oxidoreductase (decarboxylating, acceptor-succinylating), EC 1.2.4.2
   2-Oxoglutarate + H+ + Lipoamide ⇌ CO2 + S-Succinyldihydrolipoamide  (cytosol)
   Genes: 1256210_._3_._peg_._813

236. diacylglycerol kinase (n-C12:0), EC 2.7.1.107
   ATP + 1,2-Diacyl-sn-glycerol didodecanoyl ⇌ ADP + 1,2-didodecanoyl-sn-glycerol 3-phosphate  (cytosol)
   Genes: 1256210_._3_._peg_._2869

237. CDP-diacylglycerol synthetase (n-C12:0), EC 2.7.7.41
   CTP + 1,2-didodecanoyl-sn-glycerol 3-phosphate ⇌ PPi + H+ + CDP-1,2-didodecanoylglycerol  (cytosol)
   Genes: 1256210_._3_._peg_._1050

238. 6-phospho-beta-D-glucosyl-(1->4)-D-glucose 6-phosphoglucohydrolase, EC 3.2.1.86
   H2O + cellobiose 6-phoshate → D-Glucose + D-glucose-6-phosphate  (cytosol)
   Genes: (1256210_._3_._peg_._2015 or 1256210_._3_._peg_._2062 or 1256210_._3_._peg_._2377 or 1256210_._3_._peg_._2386 or 1256210_._3_._peg_._2631) or (1256210_._3_._peg_._2015 or 1256210_._3_._peg_._2062 or 1256210_._3_._peg_._2377 or 1256210_._3_._peg_._2386 or 1256210_._3_._peg_._2631)

239. Undecaprenyl-diphospho-N-acetylmuramoyl-(N-acetylglucosamine)-, EC 6.3.1.2
   ATP + NH3 + Undecaprenyl-diphospho-N-acetylmuramoyl--N-acetylglucosamine-L-ala-D-glu-meso-2-6-diaminopimeloyl-D-ala-D-ala → ADP + Phosphate + H+ + Undecaprenyl-diphospho-N-acetylmuramoyl-(N-acetylglucosamine)-L-alanyl-D-glutaminyl-meso-2,6-diaminopimeloyl-D-alanyl-D-alanine  (cytosol)
   Genes: 1256210_._3_._peg_._2736

240. rxn03931, EC 3.7.1.-
   H2O + DKDI → H+ + DKH  (cytosol)
   Genes: 1256210_._3_._peg_._356

241. ATP:5-dehydro-2-deoxy-D-gluconate 6-phosphotransferase
   ATP + DKH ⇌ ADP + H+ + DKHP  (cytosol)
   Genes: 1256210_._3_._peg_._357 and 1256210_._3_._peg_._358

242. adenylate kinase (Inorganic triphosphate)
   AMP + Triphosphate ⇌ ADP + PPi  (cytosol)
   Genes: 1256210_._3_._peg_._868

243. rxn04133
   H2O + 5-Hydroxyisourate → CO2 + H+ + Allantoin  (cytosol)

244. 8-methyl-nonanoyl-ACP:malonyl-[acyl-carrier-protein] C-acyltransferase (decarboxylating), EC 2.3.1.0
   Malonyl-acyl-carrierprotein- + 8-methyl-nonanoyl-ACP → CO2 + ACP + 10-methyl-3-oxo-undecanoyl-ACP  (cytosol)
   Genes: 1256210_._3_._peg_._748 and 1256210_._3_._peg_._753

245. hydrogen peroxide reductase (thioredoxin), EC 1.11.1.-
   H2O2 + trdrd → 2 H2O + trdox  (cytosol)
   Genes: Thioredoxin or Thioredoxin

246. Cystathionine L-homocysteine-lyase (deaminating), EC 4.4.1.8
   H2O + Cystathionine → NH3 + Pyruvate + Homocysteine  (cytosol)
   Genes: 1256210_._3_._peg_._2583

247. isotetradecanoyl-Diacylglycerol kinase, EC 2.7.1.107
   ATP + 1,2-Diisotetradecanoyl-sn-glycerol ⇌ ADP + 1,2-diisotetradecanoyl-sn-glycerol 3-phosphate  (cytosol)
   Genes: 1256210_._3_._peg_._2869

248. isotetradecanoyl-phosphatidate cytidylyltransferase, EC 2.7.7.41
   CTP + 1,2-diisotetradecanoyl-sn-glycerol 3-phosphate ⇌ PPi + H+ + CDP-1,2-diisotetradecanoylglycerol  (cytosol)
   Genes: 1256210_._3_._peg_._1050

249. S-Alkyl-L-cysteine S-oxide alkyl-sulfenate-lyase, EC 4.4.1.4
   S-Alkyl-L-cysteine S-oxide ⇌ Dehydroalanine + Alkyl sulfenate  (cytosol)
   Genes: 1256210_._3_._peg_._2583

250. fatty-acid--CoA ligase (octadecenoate)
   ATP + CoA + octadecenoate → PPi + AMP + Octadecenoyl-CoA  (cytosol)
   Genes: 1256210_._3_._peg_._2513

251. diacylglycerol kinase (n-C14:0), EC 2.7.1.107
   ATP + 1,2-Diacyl-sn-glycerol ditetradecanoyl ⇌ ADP + 1,2-ditetradecanoyl-sn-glycerol 3-phosphate  (cytosol)
   Genes: 1256210_._3_._peg_._2869

252. CDP-diacylglycerol synthetase (n-C14:0), EC 2.7.7.41
   CTP + 1,2-ditetradecanoyl-sn-glycerol 3-phosphate ⇌ PPi + H+ + CDP-1,2-ditetradecanoylglycerol  (cytosol)
   Genes: 1256210_._3_._peg_._1050

253. 2-dehydropantoate formaldehyde-lyase (3-methyl-2-oxobutanoate-forming), EC 2.1.2.11, 4.1.2.12
   2-Dehydropantoate ⇌ Formaldehyde + 3-Methyl-2-oxobutanoate  (cytosol)
   Genes: 1256210_._3_._peg_._2606

254. formaldehyde:NAD+ oxidoreductase (mycothiol-formylating), EC 1.2.1.-, 1.2.1.66
   NAD + Formaldehyde + Mycothiol ⇌ NADH + H+ + S-Formylmycothiol  (cytosol)
   Genes: 1256210_._3_._peg_._1760

255. 10-methyl-undecanoyl-ACP:malonyl-[acyl-carrier-protein] C-acyltransferase (decarboxylating), EC 2.3.1.0
   Malonyl-acyl-carrierprotein- + 10-methyl-undecanoyl-ACP → CO2 + ACP + 12-methyl-3-oxo-tridecanoyl-ACP  (cytosol)
   Genes: 1256210_._3_._peg_._748 and 1256210_._3_._peg_._753

256. diacylglycerol kinase (n-C16:1), EC 2.7.1.107
   ATP + 1,2-Diacyl-sn-glycerol dihexadec-9-enoyl ⇌ ADP + 1,2-dihexadec-9-enoyl-sn-glycerol 3-phosphate  (cytosol)
   Genes: 1256210_._3_._peg_._2869

257. CDP-diacylglycerol synthetase (n-C16:1), EC 2.7.7.41
   CTP + 1,2-dihexadec-9-enoyl-sn-glycerol 3-phosphate ⇌ PPi + H+ + CDP-1,2-dihexadec-9-enoylglycerol  (cytosol)
   Genes: 1256210_._3_._peg_._1050

258. 2-octaprenylphenol hydroxylase
   O2 + 2 2-Octaprenylphenol → 2 2-Octaprenyl-6-hydroxyphenol  (cytosol)

259. Adenosine 3',5'-bisphosphate 3'-phosphohydrolase, EC 3.1.3.7
   H2O + Adenosine 3-5-bisphosphate → Phosphate + AMP  (cytosol)

260. stearoyl-UDP-glucosyltransferase (monoglucosyl)
   UDP-glucose + 1,2-Diacyl-sn-glycerol dioctadecanoyl → UDP + Monoglucosyl-1,2 distearoylglycerol  (cytosol)

261. stearoyl-UDP-glucosyltransferase (diglucosyl)
   UDP-glucose + Monoglucosyl-1,2 distearoylglycerol → UDP + Diglucosyl-1,2 distearoylglycerol  (cytosol)

262. stearoyl-lipoteichoic acid synthesis (n=24), linked, unsubstituted, EC 2.7.8.12
   24 CDPglycerol + Diglucosyl-1,2 distearoylglycerol → 24 CMP + 24 H+ + Stearoyllipoteichoic acid (n=24), linked, unsubstituted  (cytosol)

263. stearoyl-lipoteichoic acid synthesis (n=24), linked, glucose substituted, EC 2.4.1.52
   24 UDP-glucose + Stearoyllipoteichoic acid (n=24), linked, unsubstituted ⇌ 24 UDP + Stearoyllipoteichoic acid (n=24), linked, glucose substituted  (cytosol)
   Genes: 1256210_._3_._peg_._2580 or 1256210_._3_._peg_._2581

264. stearoyl-lipoteichoic acid synthesis (n=24), unlinked, D-alanine substituted
   24 ATP + 24 D-Alanine + Stearoyllipoteichoic acid (n=24), linked, unsubstituted → 24 PPi + 24 AMP + 48 H+ + Stearoyllipoteichoic acid (n=24), linked, D-alanine substituted  (cytosol)
   Genes: 1256210_._3_._peg_._778

265. stearoyl-lipoteichoic acid synthesis (n=24), linked, N-acetylglucosamine substituted, EC 2.7.8.-
   24 UDP-N-acetylglucosamine + Stearoyllipoteichoic acid (n=24), linked, unsubstituted → 24 UDP + Stearoyllipoteichoic acid (n=24), linked, N-acetyl-D-glucosamine  (cytosol)

266. Lysophospholipase L2 (2-acylglycerophosphoethanolamine, n-C18:0), EC 3.1.1.5
   H+ + Glycerophosphoethanolamine + ocdca → H2O + 2-Acyl-sn-glycero-3-phosphoethanolamine (n-C18:0)  (cytosol)

267. Phospholipase A1 (phosphatidylethanolamine, n-C18:0) (periplasm), EC 3.1.1.32
   H+ + ocdca + 2-Acyl-sn-glycero-3-phosphoethanolamine (n-C18:0) → H2O + phosphatidylethanolamine dioctadecanoyl  (cytosol)

268. 2-octaprenyl-6-methoxyphenol hydroxylase
   O2 + 2-Octaprenyl-6-methoxyphenol → H2O + 2-Octaprenyl-6-methoxy-1,4-benzoquinone  (cytosol)

269. CDP-glycerol:poly(glycerophosphate) glycerophosphotransferase, EC 2.7.8.12
   45 CDPglycerol + N-Acetyl-beta-D-mannosaminyl-1,4-N-acetyl-D- glucosaminyldiphosphoundecaprenol → 45 CMP + 45 H+ + Prenol-45n teichoic acid  (cytosol)

270. Poly(glycerol-phosphate) alpha-glucosyltransferase, EC 2.4.1.52
   45 UDP-glucose + Prenol-45n teichoic acid ⇌ 45 UDP + Prenol-45n teichoic acid-glucose substituted  (cytosol)
   Genes: 1256210_._3_._peg_._2580 or 1256210_._3_._peg_._2581

271. D-alanine-poly(phosphoribitol) ligase, EC 6.1.1.13
   45 ATP + 45 D-Alanine + Prenol-45n teichoic acid → 45 PPi + 45 AMP + 90 H+ + Prenol-45n teichoic acid-alanine substituted  (cytosol)
   Genes: 1256210_._3_._peg_._775 and 1256210_._3_._peg_._776 and 1256210_._3_._peg_._778

272. TECA4S
   H2O + 30 UDP-glucose + 30 UDP-N-acetyl-D-galactosamine → 30 UDP + 30 H+ + 30 UMP + tcam  (cytosol)

273. Lysophospholipase L1 (2-acylglycerophosphoglycerol, n-C18:0) (periplasm), EC 3.1.1.5
   H+ + ocdca + Glycerophosphoglycerol → H2O + 1-Acyl-sn-glycero-3-phosphoglycerol octadecanoyl  (cytosol)

274. Phospholipase A2 (phosphatidylglycerol, n-C18:0) (periplasm), EC 3.1.1.4
   H+ + ocdca + 1-Acyl-sn-glycero-3-phosphoglycerol octadecanoyl → H2O + Phosphatidylglycerol dioctadecanoyl  (cytosol)

275. stearoyl-cardiolipin synthase
   2 Phosphatidylglycerol dioctadecanoyl → Glycerol + Stearoylcardiolipin (B. subtilis)  (cytosol)

276. anteisoheptadecanoyl-UDP-glucosyltransferase (monoglucosyl)
   UDP-glucose + 1,2-Dianteisoheptadecanoyl-sn-glycerol → UDP + Monoglucosyl-1,2 dianteisoheptadecanoylglycerol  (cytosol)

277. anteisoheptadecanoyl-UDP-glucosyltransferase (diglucosyl)
   UDP-glucose + Monoglucosyl-1,2 dianteisoheptadecanoylglycerol → UDP + Diglucosyl-1,2 dianteisoheptadecanoylglycerol  (cytosol)

278. anteisoheptadecanoyl-lipoteichoic acid synthesis (n=24), linked, unsubstituted, EC 2.7.8.12
   24 CDPglycerol + Diglucosyl-1,2 dianteisoheptadecanoylglycerol → 24 CMP + 24 H+ + Anteisoheptadecanoyllipoteichoic acid (n=24), linked, unsubstituted  (cytosol)

279. anteisoheptadecanoyl-lipoteichoic acid synthesis (n=24), linked, glucose substituted, EC 2.4.1.52
   24 UDP-glucose + Anteisoheptadecanoyllipoteichoic acid (n=24), linked, unsubstituted ⇌ 24 UDP + Anteisoheptadecanoyllipoteichoic acid (n=24), linked, glucose substituted  (cytosol)
   Genes: 1256210_._3_._peg_._2580 or 1256210_._3_._peg_._2581

280. anteisoheptadecanoyl-lipoteichoic acid synthesis (n=24), unlinked, D-alanine substituted
   24 ATP + 24 D-Alanine + Anteisoheptadecanoyllipoteichoic acid (n=24), linked, unsubstituted → 24 PPi + 24 AMP + 48 H+ + Anteisoheptadecanoyllipoteichoic acid (n=24), linked, D-alanine substituted  (cytosol)
   Genes: 1256210_._3_._peg_._778

281. anteisoheptadecanoyl-lipoteichoic acid synthesis (n=24), linked, N-acetylglucosamine substituted, EC 2.7.8.-
   24 UDP-N-acetylglucosamine + Anteisoheptadecanoyllipoteichoic acid (n=24), linked, unsubstituted → 24 UDP + Anteisoheptadecanoyllipoteichoic acid (n=24), linked, N-acetyl-D-glucosamine  (cytosol)

282. isoheptadecanoyl-UDP-glucosyltransferase (monoglucosyl)
   UDP-glucose + 1,2-Diisoheptadecanoyl-sn-glycerol → UDP + Monoglucosyl-1,2 diisoheptadecanoylglycerol  (cytosol)

283. isoheptadecanoyl-UDP-glucosyltransferase (diglucosyl)
   UDP-glucose + Monoglucosyl-1,2 diisoheptadecanoylglycerol → UDP + Diglucosyl-1,2 diisoheptadecanoylglycerol  (cytosol)

284. isoheptadecanoyl-lipoteichoic acid synthesis (n=24), linked, unsubstituted, EC 2.7.8.12
   24 CDPglycerol + Diglucosyl-1,2 diisoheptadecanoylglycerol → 24 CMP + 24 H+ + Isoheptadecanoyllipoteichoic acid (n=24), linked, unsubstituted  (cytosol)

285. isoheptadecanoyl-lipoteichoic acid synthesis (n=24), linked, glucose substituted, EC 2.4.1.52
   24 UDP-glucose + Isoheptadecanoyllipoteichoic acid (n=24), linked, unsubstituted ⇌ 24 UDP + Isoheptadecanoyllipoteichoic acid (n=24), linked, glucose substituted  (cytosol)
   Genes: 1256210_._3_._peg_._2580 or 1256210_._3_._peg_._2581

286. isoheptadecanoyl-lipoteichoic acid synthesis (n=24), unlinked, D-alanine substituted
   24 ATP + 24 D-Alanine + Isoheptadecanoyllipoteichoic acid (n=24), linked, unsubstituted → 24 PPi + 24 AMP + 48 H+ + Isoheptadecanoyllipoteichoic acid (n=24), linked, D-alanine substituted  (cytosol)
   Genes: 1256210_._3_._peg_._778

287. isoheptadecanoyl-lipoteichoic acid synthesis (n=24), linked, N-acetylglucosamine substituted, EC 2.7.8.-
   24 UDP-N-acetylglucosamine + Isoheptadecanoyllipoteichoic acid (n=24), linked, unsubstituted → 24 UDP + Isoheptadecanoyllipoteichoic acid (n=24), linked, N-acetyl-D-glucosamine  (cytosol)

288. Methyltransferase, EC 2.1.1.-
   S-Adenosyl-L-methionine + Tetrahydropteroyltri-L-glutamate → S-Adenosyl-homocysteine + H+ + 5-Methyltetrahydropteroyltri-L-glutamate  (cytosol)
   Genes: 1256210_._3_._peg_._8

289. S-adenosylmethione:2-demthylmenaquinone methyltransferase (menaquinone 7)
   S-Adenosyl-homocysteine + H+ + Menaquinone 7 → S-Adenosyl-L-methionine + 2dmmq7  (cytosol)

290. 1,4-dihydroxy-2-naphthoate octaprenyltransferase
   NADH + CO2 + PPi + H+ + 2dmmq7 → NAD + 1-4-Dihydroxy-2-naphthoate + all-trans-Heptaprenyl diphosphate  (cytosol)

291. biotin-carboxyl-carrier-protein:carbon-dioxide ligase (ADP-forming), EC 6.3.4.14
   ATP + H2CO3 + Holo-[carboxylase] ⇌ ADP + Phosphate + H+ + Carboxybiotin-carboxyl-carrier protein  (cytosol)
   Genes: 1256210_._3_._peg_._745 and 1256210_._3_._peg_._747

292. Acetyl-CoA:carbon-dioxide ligase (ADP-forming), EC 6.4.1.2
   Acetyl-CoA + Carboxybiotin-carboxyl-carrier protein → Malonyl-CoA + Holo-[carboxylase]  (cytosol)
   Genes: 1256210_._3_._peg_._743 and 1256210_._3_._peg_._744

293. glycogen synthase (ADPGlc), EC 2.4.1.21
   ADPglucose + glycogen(n-1) ⇌ ADP + Glycogen  (cytosol)
   Genes: 1256210_._3_._peg_._671 or 1256210_._3_._peg_._672

294. 1,4-alpha-glucan-branching enzyme
   Phosphate + Glycogen ⇌ Glucose-1-phosphate + glycogen(n-1)  (cytosol)
   Genes: 1256210_._3_._peg_._670